A KEGG organism pathway
Organism: Pseudomonas fluorescens A506 (Prokaryotes > Bacteria > other Gammaproteobacteria > Pseudomonas)
Projected from a reference pathway through KEGG orthologs, so not all of it need apply to this organism.

[Genes]
  mutS (PflA506_1132): DNA mismatch repair protein MutS [K03555]
  mutL (PflA506_0504): DNA mismatch repair protein MutL [K03572]
  uvrD (PflA506_5379): DNA helicase II [K03657; EC 5.6.2.4]
  sbcB (PflA506_4250): exodeoxyribonuclease I [K01141; EC 3.1.11.1]
  xseA (PflA506_4355): exodeoxyribonuclease VII, large subunit [K03601; EC 3.1.11.6]
  xseB (PflA506_4756): exodeoxyribonuclease VII, small subunit [K03602; EC 3.1.11.6]
  recJ (PflA506_4306): single-stranded-DNA-specific exonuclease RecJ [K07462; EC 3.1.-.-]
  ssb_1 (PflA506_4792): single-strand DNA-binding protein [K03111]
  ssb_2 (PflA506_p0062): single-strand DNA-binding protein [K03111]
  dnaE (PflA506_1247): DNA polymerase III, alpha subunit [K02337; EC 2.7.7.7]
  dnaN (PflA506_0002): DNA polymerase III, beta subunit [K02338; EC 2.7.7.7]
  dnaX (PflA506_3880): DNA polymerase III, gamma and tau subunit [K02343; EC 2.7.7.7]
  holA (PflA506_4704): DNA polymerase III, delta subunit [K02340; EC 2.7.7.7]
  holB (PflA506_4006): DNA polymerase III, delta' subunit [K02341; EC 2.7.7.7]
  dnaQ (PflA506_2454): DNA polymerase III, epsilon subunit [K02342; EC 2.7.7.7]
  PflA506_4668: exonuclease family protein [K02342; EC 2.7.7.7]
  PflA506_4929: exonuclease [K02342; EC 2.7.7.7]
  holC (PflA506_1037): DNA polymerase III, chi subunit [K02339; EC 2.7.7.7]
  ligA (PflA506_3888): DNA ligase, NAD-dependent [K01972; EC 6.5.1.2]
  ligA (PflA506_5006): NAD-dependent DNA ligase adenylation domain protein [K01972; EC 6.5.1.2]
  PflA506_1646: D12 class N6 adenine-specific DNA methyltransferase [K06223; EC 2.1.1.72]

This pathway is Mismatch repair - Pseudomonas fluorescens A506.
KEGG pathway pfc03430
Class: Genetic Information Processing > Replication and repair
